Isoquinoline alkaloid biosynthesis in Acidithiobacillus caldus
Subsystem of Acidithiobacillus_caldus_AC_TK_SEED_model (wupeng1998/Acidithiobacillus-Ameehan), a genome-scale metabolic model of Acidithiobacillus caldus. It holds 3 reactions and 1 gene.
The model file names no subsystems; reactions are grouped by the subsystem or pathway that their identifiers have in BiGG, VMH, KEGG or MetaCyc, so a group may be only a fragment of its pathway.

reaction | equation | compartment | EC | gene rule | PMID
(S)-Tetrahydrocolumbamine:oxigen oxidoreductase | 2 O2 + H+ + Isocorypalmine <-> 2 H2O2 + Columbamine | cytosol_0 | 1.3.3.8 | fig|6666666.949552.peg.119 | -
tetrahydropalmatine:oxygen oxidoreductase | 2 O2 + H+ + Tetrahydropalmatine <-> 2 H2O2 + Palmatine | cytosol_0 | 1.3.3.8 | fig|6666666.949552.peg.119 | -
(S)-Tetrahydroberberine:oxigen oxidoreductase | 2 O2 + H+ + (S)-Canadine <-> 2 H2O2 + Berberine | cytosol_0 | 1.3.3.8 | fig|6666666.949552.peg.119 | -